AGORA2 Photobacterium damselae Phdp Wu 1: Lipopolysaccharide biosynthesis
Organism: Photobacterium damselae Phdp Wu 1
30 reactions and 14 genes.
Reactions are grouped by the subsystem they have in other AGORA2 strains.

1. 3-deoxy-D-manno-octulosonic-acid 8-phosphate synthease, reversible, EC 2.5.1.55
   D-Arabinose 5-phosphate + H2O + Phosphoenolpyruvate <=> 3-Deoxy-D-manno-octulosonate 8-phosphate + phosphate  (cytoplasm)
   Genes: BST98_RS03770

2. 3-deoxy-manno-octulosonate-8-phosphatase, EC 3.1.3.45
   H2O + 3-Deoxy-D-manno-octulosonate 8-phosphate => 3-Deoxy-D-manno-2-octulosonate + phosphate  (cytoplasm)
   Genes: BST98_RS01715

3. 3-deoxy-manno-octulosonate cytidylyltransferase, EC 2.7.7.38
   CTP + 3-Deoxy-D-manno-2-octulosonate => CMP-3-deoxy-D-manno-octulosonate + Diphosphate  (cytoplasm)
   Genes: BST98_RS06345

4. 3-deoxy-D-manno-octulosonic acid transferase, EC 2.4.99.13
   CMP-3-deoxy-D-manno-octulosonate + KDO-lipid IV(A) <=> CMP + H+ + KDO(2)-lipid IV(A)  (cytoplasm)
   Genes: BST98_RS00720

5. Endotoxin Synthesis (lauroyl transferase), EC 2.3.1.-
   Dodecanoyl-ACP (n-C12:0ACP) + KDO(2)-lipid IV(A) => acyl carrier protein + KDO(2)-lipid IV(A) with laurate  (cytoplasm)
   Genes: BST98_RS06680 or BST98_RS00770 or BST98_RS06675

6. Endotoxin Synthesis (myristoyl transferase), EC 2.3.1.-
   KDO(2)-lipid IV(A) with laurate + Myristoyl-ACP (n-C14:0ACP) => acyl carrier protein + KDO(2)-lipid (A)  (cytoplasm)

7. heptosyltransferase I (LPS core synthesis), EC 2.4.1.-
   ADP-L-glycero-D-manno-heptose + KDO(2)-lipid (A) => ADP + H+ + heptosyl-kdo2-lipidA  (cytoplasm)

8. heptosyltransferase II (LPS core synthesis), EC 2.4.1.-
   ADP-L-glycero-D-manno-heptose + heptosyl-kdo2-lipidA => ADP + H+ + heptosyl-heptosyl-kdo2-lipidA  (cytoplasm)
   Genes: BST98_RS00710

9. LPS heptose kinase I (LPS core synthesis), EC 2.7.1.166
   ATP + heptosyl-heptosyl-kdo2-lipidA => ADP + H+ + phospho-heptosyl-heptosyl-kdo2-lipidA  (cytoplasm)

10. heptosyltransferase III (LPS core synthesis), EC 2.4.1.-
   ADP-L-glycero-D-manno-heptose + phospho-heptosyl-heptosyl-kdo2-lipidA => ADP + H+ + heptosyl-phospho-heptosyl-heptosyl-kdo2-lipidA  (cytoplasm)

11. LPS heptose kinase II (LPS core synthesis), EC 2.7.1.167
   ATP + heptosyl-phospho-heptosyl-heptosyl-kdo2-lipidA => ADP + H+ + phospho-heptosyl-phospho-heptosyl-heptosyl-kdo2-lipidA  (cytoplasm)

12. 3-deoxy-D-manno-octulosonic acid transferase III (LPS core biosynthesis), EC 2.4.99.12
   CMP-3-deoxy-D-manno-octulosonate + phospho-heptosyl-phospho-heptosyl-heptosyl-kdo2-lipidA => CMP + H+ + kdo-phospho-heptosyl-phospho-heptosyl-heptosyl-kdo2-lipidA  (cytoplasm)

13. rhamnosyltransferase I (LPS core biosynthesis), EC 2.4.1.-
   dTDP-L-rhamnose + kdo-phospho-heptosyl-phospho-heptosyl-heptosyl-kdo2-lipidA => dTDP + H+ + inner core oligosaccharide lipid A (E coli)  (cytoplasm)

14. glucosyltransferase I (LPS core synthesis), EC 2.4.1.-
   inner core oligosaccharide lipid A (E coli) + UDPglucose => glucosyl-inner core oligosaccharide lipid A + H+ + UDP  (cytoplasm)

15. galactosyltransferase I (LPS core synthesis), EC 2.4.1.-
   glucosyl-inner core oligosaccharide lipid A + UDPglucose => galactosyl-glucosyl-inner core oligosaccharide lipid A + H+ + UDP  (cytoplasm)

16. glucosyltransferase II (LPS core synthesis), EC 2.4.1.-
   galactosyl-glucosyl-inner core oligosaccharide lipid A + UDPglucose => glucosyl-galactosyl-glucosyl-inner core oligosaccharide lipid A + H+ + UDP  (cytoplasm)

17. glucosyltransferase III (LPS core synthesis), EC 2.4.1.-
   glucosyl-galactosyl-glucosyl-inner core oligosaccharide lipid A + UDPglucose => glucosyl-glucosyl-galactosyl-glucosyl-inner core oligosaccharide lipid A + H+ + UDP  (cytoplasm)

18. heptosyltransferase IV (LPS core synthesis), EC 2.4.1.56
   ADP-L-glycero-D-manno-heptose + glucosyl-glucosyl-galactosyl-glucosyl-inner core oligosaccharide lipid A => ADP + core oligosaccharide lipid A + H+  (cytoplasm)

19. 3-deoxy-D-manno-octulosonic acid transferase, EC 2.4.99.12
   CMP-3-deoxy-D-manno-octulosonate + 2,3,23-Tetrakis(beta-hydroxymyristoyl)-D-glucosaminyl-1,6-beta-D-glucosamine 1,4-bisphosphate => CMP + H+ + KDO-lipid IV(A)  (cytoplasm)
   Genes: BST98_RS00720

20. sedoheptulose 7-phosphate isomerase (reversible), EC 5.3.1.-
   Sedoheptulose 7-phosphate <=> D-Glycero-D-manno-heptose 7-phosphate  (cytoplasm)

21. D-glycero-D-manno-heptose 7-phosphate kinase, EC 2.7.1.167, 2.7.7.70
   ATP + D-Glycero-D-manno-heptose 7-phosphate => ADP + D-Glycero-D-manno-heptose 1,7-bisphosphate + H+  (cytoplasm)

22. D-glycero-D-manno-heptose 1,7-bisphosphate phosphatase, EC 3.1.3.82, 3.1.3.83
   D-Glycero-D-manno-heptose 1,7-bisphosphate + H2O => D-Glycero-D-manno-heptose 1-phosphate + phosphate  (cytoplasm)
   Genes: BST98_RS03240

23. D-glycero-D-manno-hepose 1-phosphate adenyltransferase, EC 2.7.1.167, 2.7.7.70
   ATP + D-Glycero-D-manno-heptose 1-phosphate + H+ => ADP-D-glycero-D-manno-heptose + Diphosphate  (cytoplasm)

24. ADP-D-glycero-D-manno-heptose epimerase, EC 5.1.3.20
   ADP-D-glycero-D-manno-heptose => ADP-L-glycero-D-manno-heptose  (cytoplasm)

25. dTDP-4-dehydrorhamnose reductase, reversible, EC 1.1.1.133
   dTDP-4-dehydro-6-deoxy-L-mannose(2-) + H+ + NADPH <=> dTDP-L-rhamnose + NADP+  (cytoplasm)

26. UDP-3-O-acetylglucosamine deacetylase, EC 3.5.1.108
   H2O + UDP-3-O-(3-hydroxytetradecanoyl)-N-acetylglucosamine => Acetate + UDP-3-O-(3-hydroxytetradecanoyl)-D-glucosamine  (cytoplasm)
   Genes: BST98_RS01920

27. UDP-3-O-(3-hydroxymyristoyl)glucosamine acyltransferase, EC 2.3.1.191
   (R)-3-Hydroxytetradecanoyl-[acyl-carrier protein] + UDP-3-O-(3-hydroxytetradecanoyl)-D-glucosamine => acyl carrier protein + H+ + UDP-2,3-bis(3-hydroxytetradecanoyl)glucosamine  (cytoplasm)
   Genes: BST98_RS03140

28. Lipid A disaccaride synthase, EC 2.4.1.182
   2,3-Bis(3-hydroxytetradecanoyl)-beta-D-glucosaminyl 1-phosphate + UDP-2,3-bis(3-hydroxytetradecanoyl)glucosamine => H+ + Lipid A Disaccharide + UDP  (cytoplasm)
   Genes: BST98_RS03155

29. Tetraacyldisaccharide 4kinase, EC 2.7.1.130
   ATP + Lipid A Disaccharide => ADP + H+ + 2,3,23-Tetrakis(beta-hydroxymyristoyl)-D-glucosaminyl-1,6-beta-D-glucosamine 1,4-bisphosphate  (cytoplasm)
   Genes: BST98_RS06335

30. UDP-sugar hydrolase, EC 3.6.1.45
   H2O + UDP-2,3-bis(3-hydroxytetradecanoyl)glucosamine => 2 H+ + 2,3-Bis(3-hydroxytetradecanoyl)-beta-D-glucosaminyl 1-phosphate + UMP  (cytoplasm)
   Genes: BST98_RS09720